# Cardiolipin Biosynthesis CL(i-13:0/i-18:0/a-17:0/18:2(9Z,11Z)) (SMP0058892, PW059824)

Organism: Homo sapiens
Category: Disease

## Reactions and transport
1. NADH + Dihydroxyacetone phosphate + Hydrogen Ion => NAD + Glycerol 3-phosphate; catalysed by Glycerol-3-phosphate dehydrogenase [NAD(+)], cytoplasmic (GPD1)
2. Isotridecanoyl-CoA + Glycerol 3-phosphate => Coenzyme A + LPA(i-13:0/0:0); catalysed by Glycerol-3-phosphate acyltransferase 1, mitochondrial (GPAM)
3. LPA(i-13:0/0:0) + Isooctadecanoyl-CoA => Coenzyme A + PA(i-13:0/i-18:0); catalysed by 1-acyl-sn-glycerol-3-phosphate acyltransferase epsilon (AGPAT5)
4. Cytidine triphosphate + PA(i-13:0/i-18:0) => CDP-DG(i-13:0/i-18:0) + Pyrophosphate; catalysed by Phosphatidate cytidylyltransferase 2 (CDS2); EC 2.7.7.41
5. CDP-DG(i-13:0/i-18:0) + Glycerol 3-phosphate => Cytidine monophosphate + PGP(i-13:0/i-18:0); catalysed by CDP-diacylglycerol--glycerol-3-phosphate 3-phosphatidyltransferase, mitochondrial (PGS1); EC 2.7.8.5
6. PGP(i-13:0/i-18:0) + Water => PG(i-13:0/i-18:0) + Phosphate; catalysed by Phosphatidylglycerophosphatase and protein-tyrosine phosphatase 1 (PTPMT1)
7. PG(i-13:0/i-18:0) + CDP-DG(a-17:0/18:2(9Z,11Z)) => Cytidine monophosphate + CL(i-13:0/i-18:0/a-17:0/18:2(9Z,11Z)); catalysed by Cardiolipin synthase (CRLS1)

## Linked pathways
Glycolysis via Dihydroxyacetone phosphate

## Proteins
Phosphatidate cytidylyltransferase 2 (CDS2, O95674); Cardiolipin synthase (CRLS1, Q9UJA2); CDP-diacylglycerol--glycerol-3-phosphate 3-phosphatidyltransferase, mitochondrial (PGS1, Q32NB8); Glycerol-3-phosphate acyltransferase 1, mitochondrial (GPAM, Q9HCL2); Glycerol-3-phosphate dehydrogenase [NAD(+)], cytoplasmic (GPD1, P21695); Phosphatidylglycerophosphatase and protein-tyrosine phosphatase 1 (PTPMT1, Q8WUK0); 1-acyl-sn-glycerol-3-phosphate acyltransferase epsilon (AGPAT5, Q9NUQ2)

## Metabolites
CDP-DG(a-17:0/18:2(9Z,11Z)); CDP-DG(i-13:0/i-18:0); CL(i-13:0/i-18:0/a-17:0/18:2(9Z,11Z)); Coenzyme A; Cytidine monophosphate; Cytidine triphosphate; Dihydroxyacetone phosphate; Glycerol 3-phosphate; Hydrogen Ion; Isooctadecanoyl-CoA; Isotridecanoyl-CoA; LPA(i-13:0/0:0); NAD; NADH; PA(i-13:0/i-18:0); PG(i-13:0/i-18:0); PGP(i-13:0/i-18:0); Phosphate; Pyrophosphate; Water

## Description
Cardiolipin (CL) is an important component of the inner mitochondrial membrane where it constitutes about 20% of the total lipid composition. It is essential for the optimal function of numerous enzymes that are involved in mitochondrial energy metabolism. (Wikipedia) Cardiolipin biosynthesis occurs mainly in the mitochondria, but there also exists an alternative synthesis route for CDP-diacylglycerol that takes place in the endoplasmic reticulum. This second route may supplement this pathway. All membrane-localized enzymes are coloured dark green in the image. First, dihydroxyacetone phosphate (or glycerone phosphate) from glycolysis is used by the cytosolic enzyme glycerol-3-phosphate dehydrogenase [NAD(+)] to synthesize sn-glycerol 3-phosphate. Second, the mitochondrial outer membrane enzyme glycerol-3-phosphate acyltransferase esterifies an acyl-group to the sn-1 position of sn-glycerol 3-phosphate to form 1-acyl-sn-glycerol 3-phosphate (lysophosphatidic acid or LPA). Third, the enzyme 1-acyl-sn-glycerol-3-phosphate acyltransferase converts LPA into phosphatidic acid (PA or 1,2-diacyl-sn-glycerol 3-phosphate) by esterifying an acyl-group to the sn-2 position of the glycerol backbone. PA is then transferred to the inner mitochondrial membrane to continue cardiolipin synthesis. Fourth, magnesium-dependent phosphatidate cytidylyltransferase catalyzes the conversion of PA into CDP-diacylglycerol. Fifth, CDP-diacylglycerol--glycerol-3-phosphate 3-phosphatidyltransferase synthesizes phosphatidylglycerophosphate (PGP). Sixth, phosphatidylglycerophosphatase and protein-tyrosine phosphatase dephosphorylates PGP to form phosphatidylglycerol (PG). Last, cardiolipin synthase catalyzes the synthesis of cardiolipin by transferring a phosphatidyl group from a second CDP-diacylglycerol to PG. It requires a divalent metal cation cofactor. Newly synthesized cardiolipins undergo remodeling, a process carried out by the enzyme tafazzin. A mutated tafazzin gene disrupts this post-synthetic remodeling and causes Barth syndrome (BTHS), an X-linked human disease (PMID: 16973164). BTHS patients seem to lack acyl specificity and consequently, many potential cardiolipin species can exist (PMID: 16226238).

## References
PMID 16678169, PMID 21173190, PMID 22409430, PMID 18238778, PMID 16460752, PMID 24549054, PMID 7772607, PMID 14702039, PMID 17974005